# De Novo Triacylglycerol Biosynthesis TG(i-22:0/i-12:0/i-15:0) (SMP0111624, PW112667)

Organism: Bos taurus
Category: Metabolic
Propagated by homology from PW043026

## Summary
A triglyceride (TG, triacylglycerol, TAG, or triacylglyceride) is an ester derived from glycerol and three fatty acids. Triglycerides are the main constituents of body fat in humans and other animals, as well as vegetable fat. They are also present in the blood to enable the bidirectional transference of adipose fat and blood glucose from the liver, and are a major component of human skin oils (Wikipedia). De novo biosynthesis of triglycerides is also known as the phosphatidic acid pathway, and it is mainly associated with the liver and adipose tissue. All membrane-localized enzymes are coloured dark green in the image. First, dihydroxyacetone phosphate (or glycerone phosphate) from glycolysis is used by the cytosolic enzyme glycerol-3-phosphate dehydrogenase [NAD(+)] to synthesize sn-glycerol 3-phosphate. Second, the mitochondrial outer membrane enzyme glycerol-3-phosphate acyltransferase esterifies an acyl-group to the sn-1 position of sn-glycerol 3-phosphate to form 1-acyl-sn-glycerol 3-phosphate (lysophosphatidic acid or LPA). The next three steps are localized to the endoplasmic reticulum membrane. The enzyme 1-acyl-sn-glycerol-3-phosphate acyltransferase converts LPA into phosphatidic acid (1,2-diacyl-sn-glycerol 3-phosphate) by esterifying an acyl-group to the sn-2 position of the glycerol backbone. Next, magnesium-dependent phosphatidate phosphatase catalyzes the conversion of phosphatidic acid into diacylglycerol. Last, the enzyme diacylglycerol O-acyltransferase synthesizes triacylglycerol from diacylglycerol and a fatty acyl-CoA.

## Reactions
1. NADH + Dihydroxyacetone phosphate + Hydrogen Ion => NAD + Glycerol 3-phosphate; catalyst: Glycerol-3-phosphate dehydrogenase [NAD(+)], cytoplasmic (GPD1)
2. Isodocosanoyl-CoA + Glycerol 3-phosphate => Coenzyme A + LPA(i-22:0/0:0); catalyst: Dihydroxyacetone phosphate acyltransferase (GNPAT)
3. Transport: LPA(i-22:0/0:0) [Mitochondrial Outer Membrane] => LPA(i-22:0/0:0) [Endoplasmic Reticulum Membrane]
4. LPA(i-22:0/0:0) + Isododecanoyl-CoA => Coenzyme A + PA(i-22:0/i-12:0); catalyst: 1-acyl-sn-glycerol-3-phosphate acyltransferase alpha (AGPAT1)
5. Water + PA(i-22:0/i-12:0) => DG(i-22:0/i-12:0/0:0) + Phosphate; catalyst: Lipin 1 (LPIN1)
6. Isopentadecanoyl-CoA + DG(i-22:0/i-12:0/0:0) => Coenzyme A + TG(i-22:0/i-12:0/i-15:0); catalyst: Diacylglycerol O-acyltransferase 1 (DGAT1)

## Linked pathways
Glycolysis via Dihydroxyacetone phosphate

## Proteins
Glycerol-3-phosphate dehydrogenase [NAD(+)], cytoplasmic (GPD1, Q5EA88); Dihydroxyacetone phosphate acyltransferase (GNPAT, A4IF87); Lipin 1 (LPIN1, E1BPE8); Diacylglycerol O-acyltransferase 1 (DGAT1, Q8MK44); 1-acyl-sn-glycerol-3-phosphate acyltransferase alpha (AGPAT1, Q95JH2)

## Metabolites
Coenzyme A; DG(i-22:0/i-12:0/0:0); Dihydroxyacetone phosphate; Glycerol 3-phosphate; Hydrogen Ion; Isodocosanoyl-CoA; Isododecanoyl-CoA; Isopentadecanoyl-CoA; LPA(i-22:0/0:0); NAD; NADH; PA(i-22:0/i-12:0); Phosphate; TG(i-22:0/i-12:0/i-15:0); Water

## References
PMID 8944226